Sphingolipid metabolism in an organism or community that the file does not name
Subsystem of target_model_temp_malcoa (kaist-sbml/gem), a genome-scale metabolic model of an organism or community that the file does not name. It holds 5 reactions and 9 genes.

1. beta-D-Galactosyl-1,4-beta-D-glucosylceramide galactohydrolase (R03355)
   H2O + beta-D-Galactosyl-(1->4)-beta-D-glucosyl-(1<->1)-ceramide <-> D-Galactose + beta-D-Glucosyl-(1<->1)-ceramide  (cytoplasm)
   Genes: SVEN_RS32735

2. Digalactosylceramide galactohydrolase (R04019)
   Galactosylceramide + D-Galactose <-> digalactosylceramide + H2O  (cytoplasm)
   Genes: SVEN_RS19195 or SVEN_RS06145 or SVEN_RS33465 or SVEN_RS25890

3. Acylneuraminyl hydrolase (R04018)
   GM4 + H2O <-> N-acetylneuraminate + Galactosylceramide + H+  (cytoplasm)
   Genes: SVEN_RS03720 or SVEN_RS01455

4. Sulfatide sulfohydrolase; (R04856)
   Sulfatide + H2O <-> Galactosylceramide + Sulfate + H+  (cytoplasm)
   Genes: SVEN_RS02975

5. Sphingomyelin cholinephosphohydrolase (R02541)
   Sphingomyelin + H2O <-> N-Acylsphingosine + choline phosphate + H+  (cytoplasm)
   Genes: SVEN_RS31790

Genes: SVEN_RS19195, SVEN_RS06145, SVEN_RS33465, SVEN_RS25890, SVEN_RS32735, SVEN_RS03720, SVEN_RS01455, SVEN_RS02975, SVEN_RS31790